# Cardiolipin Biosynthesis CL(16:1(9Z)/18:0/22:5(4Z,7Z,10Z,13Z,16Z)/22:5(7Z,10Z,13Z,16Z,19Z)) (SMP0093099, PW094120)

Organism: Rattus norvegicus
Category: Metabolic

## Description
Cardiolipin (CL) is an important component of the inner mitochondrial membrane where it constitutes about 20% of the total lipid composition. It is essential for the optimal function of numerous enzymes that are involved in mitochondrial energy metabolism (Wikipedia). Cardiolipin biosynthesis occurs mainly in the mitochondria, but there also exists an alternative synthesis route for CDP-diacylglycerol that takes place in the endoplasmic reticulum. This second route may supplement this pathway. All membrane-localized enzymes are coloured dark green in the image. First, dihydroxyacetone phosphate (or glycerone phosphate) from glycolysis is used by the cytosolic enzyme glycerol-3-phosphate dehydrogenase [NAD(+)] to synthesize sn-glycerol 3-phosphate. Second, the mitochondrial outer membrane enzyme glycerol-3-phosphate acyltransferase esterifies an acyl-group to the sn-1 position of sn-glycerol 3-phosphate to form 1-acyl-sn-glycerol 3-phosphate (lysophosphatidic acid or LPA). Third, the enzyme 1-acyl-sn-glycerol-3-phosphate acyltransferase converts LPA into phosphatidic acid (PA or 1,2-diacyl-sn-glycerol 3-phosphate) by esterifying an acyl-group to the sn-2 position of the glycerol backbone. PA is then transferred to the inner mitochondrial membrane to continue cardiolipin synthesis. Fourth, magnesium-dependent phosphatidate cytidylyltransferase catalyzes the conversion of PA into CDP-diacylglycerol. Fifth, CDP-diacylglycerol--glycerol-3-phosphate 3-phosphatidyltransferase synthesizes phosphatidylglycerophosphate (PGP). Sixth, phosphatidylglycerophosphatase and protein-tyrosine phosphatase dephosphorylates PGP to form phosphatidylglycerol (PG). Last, cardiolipin synthase catalyzes the synthesis of cardiolipin by transferring a phosphatidyl group from a second CDP-diacylglycerol to PG. It requires a divalent metal cation cofactor.

## Proteins
Phosphatidate cytidylyltransferase (Cds2, G3V8W2); Phosphatidylglycerophosphatase and protein-tyrosine phosphatase 1 (Ptpmt1, G3V7B6); CDP-diacylglycerol--glycerol-3-phosphate 3-phosphatidyltransferase (Pgs1, D4A5W8); Cardiolipin synthase (CMP-forming) (Crls1, Q5U2V5); Glycerol-3-phosphate dehydrogenase [NAD(+)] (Gpd1l, D3ZAP9); Glycerol-3-phosphate acyltransferase 2, mitochondrial (Gpat2, D3ZI76); 1-acylglycerol-3-phosphate O-acyltransferase 1

## Metabolites
CDP-DG(16:1(9Z)/18:0); CDP-DG(22:5(4Z,7Z,10Z,13Z,16Z)/22:5(7Z,10Z,13Z,16Z,19Z)); CL(16:1(9Z)/18:0/22:5(4Z,7Z,10Z,13Z,16Z)/22:5(7Z,10Z,13Z,16Z,19Z)); Coenzyme A; Cytidine monophosphate; Cytidine triphosphate; Dihydroxyacetone phosphate; Glycerol 3-phosphate; Hydrogen Ion; LPA(16:1(9Z)/0:0); NAD; NADH; PA(16:1(9Z)/18:0); PG(16:1(9Z)/18:0); PGP(16:1(9Z)/18:0); Palmitoleyl-CoA; Phosphate; Pyrophosphate; Stearoyl-CoA; Water

## Reactions
1. NADH + Dihydroxyacetone phosphate + Hydrogen Ion => NAD + Glycerol 3-phosphate; enzyme: Glycerol-3-phosphate dehydrogenase [NAD(+)], cytoplasmic (Gpd1l)
2. Palmitoleyl-CoA + Glycerol 3-phosphate => Coenzyme A + LPA(16:1(9Z)/0:0); enzyme: Glycerol-3-phosphate acyltransferase 2, mitochondrial (Gpat2)
3. Stearoyl-CoA + LPA(16:1(9Z)/0:0) => Coenzyme A + PA(16:1(9Z)/18:0); enzyme: 1-acylglycerol-3-phosphate O-acyltransferase 1
4. Transport: PA(16:1(9Z)/18:0) [Mitochondrial Outer Membrane] => PA(16:1(9Z)/18:0) [Mitochondrial Inner Membrane]
5. PA(16:1(9Z)/18:0) + Cytidine triphosphate => Pyrophosphate + CDP-DG(16:1(9Z)/18:0); enzyme: Phosphatidate cytidylyltransferase (Cds2); EC 2.7.7.41
6. CDP-DG(16:1(9Z)/18:0) + Glycerol 3-phosphate => PGP(16:1(9Z)/18:0) + Cytidine monophosphate; enzyme: CDP-diacylglycerol--glycerol-3-phosphate 3-phosphatidyltransferase (Pgs1); EC 2.7.8.5
7. PGP(16:1(9Z)/18:0) + Water => PG(16:1(9Z)/18:0) + Phosphate; enzyme: Phosphatidylglycerophosphatase and protein-tyrosine phosphatase 1 (Ptpmt1)
8. PG(16:1(9Z)/18:0) + CDP-DG(22:5(4Z,7Z,10Z,13Z,16Z)/22:5(7Z,10Z,13Z,16Z,19Z)) => Cytidine monophosphate + CL(16:1(9Z)/18:0/22:5(4Z,7Z,10Z,13Z,16Z)/22:5(7Z,10Z,13Z,16Z,19Z)); enzyme: Cardiolipin synthase (CMP-forming) (Crls1)

## Linked pathways
Glycolysis via Dihydroxyacetone phosphate